One subsystem of Lactobacillus equicursoris DSM 19284 = JCM 14600 = CIP 110162 (Tjmoutinho/Lactobacillus), a genome-scale metabolic model of Lactobacillus equicursoris DSM 19284 = JCM 14600 = CIP 110162: 10 reactions and 13 genes.
The model file names no subsystems; reactions are grouped by the subsystem or pathway that their identifiers have in BiGG, VMH, KEGG or MetaCyc, so a group may be only a fragment of its pathway.

- H2O + NADP + 4-Oxobutanoate → NADPH + Succinate + 2 H+ in the cytosol. Succinate-semialdehyde:NADP+ oxidoreductase (EC 1.2.1.16, 1.2.1.79), encoded by 1293597_._3_._peg_._1688 or 1293597_._3_._peg_._1689.
- H2O + N-Acetyl-L-aspartate ⇌ Acetate + L-Aspartate in the cytosol. N-Acetyl-L-aspartate amidohydrolase (EC 3.5.1.15), encoded by 1293597_._3_._peg_._1974.
- H2O + ATP + L-Aspartate + L-Glutamine → PPi + AMP + L-Glutamate + 2 H+ + L-Asparagine in the cytosol. L-aspartate:L-glutamine amido-ligase (AMP-forming) (EC 6.3.5.4), encoded by 1293597_._3_._peg_._764.
- ATP + NH3 + L-Glutamate → ADP + Phosphate + L-Glutamine + H+ in the cytosol. L-Glutamate:ammonia ligase (ADP-forming) (EC 6.3.1.2), encoded by 1293597_._3_._peg_._1434.
- ATP + NH3 + L-Aspartate → PPi + AMP + 2 H+ + L-Asparagine in the cytosol. L-Aspartate:ammonia ligase (AMP-forming) (EC 6.3.1.1, 6.3.5.4), encoded by 1293597_._3_._peg_._1502.
- ATP + L-Aspartate + Citrulline ⇌ PPi + AMP + 2 H+ + L-Argininosuccinate in the cytosol. L-Citrulline:L-aspartate ligase (AMP-forming) (EC 6.3.4.5), encoded by 1293597_._3_._peg_._673 or 1293597_._3_._peg_._674.
- L-Argininosuccinate ⇌ L-Arginine + Fumarate in the cytosol. 2-(Nomega-L-arginino)succinate arginine-lyase (fumarate-forming) (EC 4.3.2.1), encoded by 1293597_._3_._peg_._675 or 1293597_._3_._peg_._676 or 1293597_._3_._peg_._677.
- L-Aspartate ⇌ NH3 + Fumarate in the cytosol. L-Aspartate ammonia-lyase (EC 3.5.1.38, 4.3.1.1), encoded by 1293597_._3_._peg_._3049.
- H2O + NAD + 4-Oxobutanoate → NADH + Succinate + 2 H+ in the cytosol. Succinate-semialdehyde:NAD+ oxidoreductase (EC 1.2.1.16, 1.2.1.24), encoded by 1293597_._3_._peg_._1688 or 1293597_._3_._peg_._1689.
- H2O + 2 ATP + CO2 + NH3 ⇌ 2 ADP + Phosphate + 3 H+ + Carbamoylphosphate in the cytosol. Carbon-dioxide:ammonia ligase (ADP-forming,carbamate-phosphorylating) (EC 6.3.4.16, 6.3.4.16-), encoded by 1293597_._3_._peg_._1242.

Genes: 1293597_._3_._peg_._1688, 1293597_._3_._peg_._1689, 1293597_._3_._peg_._764, 1293597_._3_._peg_._675, 1293597_._3_._peg_._676, 1293597_._3_._peg_._677, 1293597_._3_._peg_._1974, 1293597_._3_._peg_._1502, 1293597_._3_._peg_._1434, 1293597_._3_._peg_._1242, 1293597_._3_._peg_._673, 1293597_._3_._peg_._674, 1293597_._3_._peg_._3049

Subsystem: Alanine, aspartate and glutamate metabolism